Purine metabolism in Klebsiella pneumoniae subsp. pneumoniae NTUH-K2044
Subsystem of Path2Models BMID000000140219, a genome-scale metabolic model of Klebsiella pneumoniae subsp. pneumoniae NTUH-K2044. It holds 106 reactions and 91 genes.
The model assigns no subsystems; reactions are grouped by the KEGG pathway of their KEGG reaction, so a group may be only a fragment of its pathway. Arrows are two-way because the pipeline did not curate directions.

reaction | equation | compartment | EC | gene rule | PMID
MNXR4545_i: ATP:pyruvate 2-O-phosphotransferase | pyruvate + ATP ⇌ H(+) + ADP + phosphoenolpyruvate | intracellular | 2.7.1.40 | KP1_3229 or KP1_3499 or KP1_4100 or KP1_3261 | -
MNXR59149_i: GTP:pyruvate 2-O-phosphotransferase | H(+) + pyruvate + GTP ⇌ H(+) + GDP(2-) + phosphoenolpyruvate | intracellular | 2.7.1.40 | KP1_3229 or KP1_3499 or KP1_4100 | -
MNXR55888_i: 2'-Deoxyguanosine 5'-diphosphate:oxidized-thioredoxin 2'-oxidoreductase | thioredoxin + GDP(2-) ⇌ thioredoxin disulfide + H2O + dGDP | intracellular | 1.17.4.1 | KP1_3876 or KP1_3878 or KP1_4269 or KP1_4270 | -
MNXR55214_i: ATP:dGMP phosphotransferase | dGDP + ADP ⇌ ATP + dGMP(2-) | intracellular | 2.7.4.12, 2.7.4.8 | KP1_5351 | -
MNXR3881_i: 2'-Deoxyguanosine 5'-monophosphate phosphohydrolase | H2O + dGMP(2-) ⇌ 2'-deoxyguanosine + phosphate | intracellular | 3.1.3.2, 3.1.3.31, 3.1.3.5, 3.1.3.6, 3.6.1.11 | KP1_0788 or KP1_1339 or KP1_3928 or KP1_4376 | -
MNXR4525_i: Deoxyguanosine:orthophosphate ribosyltransferase | guanine + 2-deoxy-alpha-D-ribose 1-phosphate(2-) ⇌ 2'-deoxyguanosine + phosphate | intracellular | 2.4.2.1, 2.4.2.4 | KP1_0801 | -
MNXR3905_i: dGTP triphosphohydrolase | H2O + dGTP(3-) ⇌ H(+) + triphosphate(4-) + 2'-deoxyguanosine | intracellular | 3.1.5.1 | KP1_1013 | -
MNXR1527_i: ATP:deoxyguanosine 5'-phosphotransferase | H(+) + dGMP(2-) + ADP ⇌ ATP + 2'-deoxyguanosine | intracellular | 2.7.1.113, 2.7.1.74 | KP1_0788 or KP1_1339 or KP1_3928 or KP1_4376 | -
MNXR3894_i: 2'-Deoxyguanosine 5'-triphosphate diphosphohydrolase | H2O + dGTP(3-) ⇌ H(+) + diphosphate(3-) + dGMP(2-) | intracellular | 3.5.4.25, 3.6.1.-, 3.6.1.19, 3.6.1.23, 3.6.1.55, 3.6.1.56 | KP1_4665 | -
MNXR55597_i: 5-phosphoribosylamine:diphosphate phospho-alpha-D-ribosyltransferase (glutamate-amidating) | H2O + L-glutamine zwitterion + 5-phosphoribosyl diphosphate ⇌ diphosphate(3-) + 5-phosphonato-D-ribosylaminium(1-) + L-glutamate | intracellular | 2.4.2.14 | KP1_3950 | -
MNXR32727_i: Xanthosine-5'-phosphate:L-glutamine amido-ligase (AMP-forming) | H2O + 5'-xanthylate(2-) + ATP + L-glutamine zwitterion ⇌ 2 H(+) + diphosphate(3-) + GMP(3-) + AMP + L-glutamate | intracellular | 6.3.4.1, 6.3.5.2 | KP1_2831 or KP1_2866 or KP1_4086 | -
MNXR55855_i: 5'-Phosphoribosylformylglycinamide:L-glutamine amido-ligase (ADP-forming) | H2O + ATP + L-glutamine zwitterion + N(2)-formyl-N(1)-(5-phospho-D-ribosyl)glycinamide(2-) ⇌ H(+) + 2-(Formamido)-N1-(5-prime-phosphoribosyl)acetamidine + ADP + L-glutamate + phosphate | intracellular | 6.3.5.3 | KP1_4136 | -
MNXR55853_i: 2-(Formamido)-N1-(5-phosphoribosyl)acetamidine cyclo-ligase (ADP-forming) | H(+) + ATP + 2-(Formamido)-N1-(5-prime-phosphoribosyl)acetamidine ⇌ H(+) + 5-amino-1-(5-phosphonato-D-ribosyl)imidazol-3-ium + ADP + phosphate | intracellular | 6.3.3.1 | KP1_4076 | -
MNXR590_i: 5-amino-1-(5-phospho-D-ribosyl)imidazole:carbon-dioxide ligase (ADP-forming) | 2 H(+) + 5-carboxylatoamino-1-(5-O-phosphonato-D-ribosyl)imidazole(3-) + ADP + phosphate ⇌ ATP + 5-amino-1-(5-phosphonato-D-ribosyl)imidazol-3-ium + bicarbonate | intracellular | 6.3.4.18 | KP1_1379 | -
MNXR2787_i: inosine-5'-phosphate:NADP+ oxidoreductase (aminating) | 2 H(+) + GMP(3-) + NADPH ⇌ IMP(2-) + NH4(+) + NADP(+) | intracellular | 1.6.6.8, 1.7.1.7 | KP1_0928 | -
MNXR54990_i: IMP:L-aspartate ligase (GDP-forming) | H(+) + IMP(2-) + L-aspartate(1-) + GTP ⇌ 2 H(+) + GDP(2-) + N(6)-(1,2-dicarboxylatoethyl)-AMP(4-) + phosphate | intracellular | 6.3.4.4 | KP1_0448 | -
MNXR514_i: N6-(1,2-dicarboxyethyl)AMP AMP-lyase (fumarate-forming) | AMP + fumarate(2-) ⇌ N(6)-(1,2-dicarboxylatoethyl)-AMP(4-) | intracellular | 4.3.2.2 | KP1_2140 | -
MNXR55568_i: ATP:GMP phosphotransferase | H(+) + GMP(3-) + ATP ⇌ GDP(2-) + ADP | intracellular | 2.7.4.8 | KP1_5351 | -
MNXR55843_i: guanosine-3',5'-bis(diphosphate) 3'-diphosphohydrolase | H(+) + guanosine 3',5'-bis(diphosphate) + H2O ⇌ diphosphate(3-) + GDP(2-) | intracellular | 3.1.7.2 | KP1_5353 | -
MNXR59154_i: polyribonucleotide:phosphate guanylyltransferase | A 3'-phosphopolynucleotide + phosphate ⇌ GDP(2-) + A 3'-phosphopolynucleotide | intracellular | 2.7.7.8 | KP1_4882 | -
MNXR59152_i: polyribonucleotide:phosphate adenylyltransferase | A 3'-phosphopolynucleotide + phosphate ⇌ A 3'-phosphopolynucleotide + ADP | intracellular | 2.7.7.8 | KP1_4882 | -
MNXR59150_i: ATP:polynucleotide adenylyltransferase | ATP + A 3'-phosphopolynucleotide ⇌ diphosphate(3-) + A 3'-phosphopolynucleotide | intracellular | 2.7.7.19, 2.7.7.48, 2.7.7.6 | KP1_0222 or KP1_0223 or KP1_5015 or KP1_5352 | -
MNXR59156_i: GTP:RNA guanylyltransferase (DNA-directed) | A 3'-phosphopolynucleotide + GTP ⇌ diphosphate(3-) + A 3'-phosphopolynucleotide | intracellular | 2.7.7.48, 2.7.7.6 | KP1_0222 or KP1_0223 or KP1_5015 or KP1_5352 | -
MNXR485_i: ATP diphosphate-lyase (cyclizing; 3',5'-cyclic-AMP-forming) | ATP ⇌ diphosphate(3-) + 3',5'-cyclic AMP(1-) | intracellular | 4.6.1.1 | KP1_0164 | -
MNXR14582_i: Deoxyadenosine 5'-triphosphate:DNA deoxynucleotidyltransferase (DNA-directed) | diphosphate(3-) + DNA ⇌ dATP + DNA | intracellular | 2.7.7.7 | KP1_0024 or KP1_0545 or KP1_0786 or KP1_1041 or KP1_1074 or KP1_1328 or KP1_1627 or KP1_2088 or KP1_3487 or KP1_5482 | -
MNXR4645_i: 2'-Deoxyadenosine 5'-triphosphate:oxydized-thioredoxin 2'-oxidoreductase | thioredoxin + ATP ⇌ thioredoxin disulfide + H2O + dATP | intracellular | 1.17.4.2 | KP1_0525 | -
MNXR55765_i: ATP:dADP phosphotransferase | ATP + dADP ⇌ dATP + ADP | intracellular | 2.7.4.6 | KP1_4100 or KP1_3229 or KP1_3499 | -
MNXR59224_i: dATP:pyruvate 2-O-phosphotransferase | pyruvate + dATP ⇌ H(+) + dADP + phosphoenolpyruvate | intracellular | 2.7.1.40 | KP1_3229 or KP1_3499 or KP1_4100 | -
MNXR55886_i: 2'-Deoxyadenosine 5'-diphosphate:oxidized-thioredoxin 2'-oxidoreductase | thioredoxin + ADP ⇌ thioredoxin disulfide + H2O + dADP | intracellular | 1.17.4.1 | KP1_3876 or KP1_3878 or KP1_4269 or KP1_4270 | -
MNXR55198_i: ATP:dAMP phosphotransferase | dADP + ADP ⇌ ATP + dAMP | intracellular | 2.7.4.11, 2.7.4.3 | KP1_1334 | -
MNXR3879_i: 2'-Deoxyadenosine 5'-monophosphate phosphohydrolase | H2O + dAMP ⇌ 2'-deoxyadenosine + phosphate | intracellular | 3.1.3.5 | KP1_0788 or KP1_1339 or KP1_3928 or KP1_4376 | -
MNXR1403_i: Deoxyadenosine aminohydrolase | H(+) + H2O + 2'-deoxyadenosine ⇌ NH4(+) + 2'-deoxyinosine | intracellular | 3.5.4.17, 3.5.4.4 | KP1_3027 | -
MNXR4527_i: Deoxyinosine:orthophosphate ribosyltransferase | hypoxanthine + 2-deoxy-alpha-D-ribose 1-phosphate(2-) ⇌ phosphate + 2'-deoxyinosine | intracellular | 2.4.2.1, 2.4.2.4 | KP1_0801 | -
MNXR59879_i: Ureidoglycine aminohydrolase | H2O + (S)-2-ureidoglycine ⇌ NH4(+) + (-)-ureidoglycolate | intracellular | 3.5.3.-, 3.5.3.9 | KP1_1371 | -
MNXR56553_i: allantoate amidinohydrolase (decarboxylating) | 2 H(+) + H2O + allantoate ⇌ CO(2) + NH4(+) + (S)-2-ureidoglycine | intracellular | 3.5.3.9 | KP1_1372 or KP1_2808 | -
MNXR5297_i: Urea amidohydrolase | 2 H(+) + urea + H2O ⇌ CO(2) + 2 NH4(+) | intracellular | 3.5.1.5 | KP1_4755 or KP1_4756 or KP1_4757 | -
MNXR5248_i: (S)-ureidoglycolate amidohydrolase (decarboxylating) | 2 H(+) + H2O + (-)-ureidoglycolate ⇌ CO(2) + 2 NH4(+) + glyoxylate | intracellular | 3.5.3.19 | KP1_1359 | -
MNXR1064_i: ATP:carbamate phosphotransferase | 2 H(+) + carbamoyl phosphate(2-) + ADP ⇌ CO(2) + NH4(+) + ATP | intracellular | 2.7.2.2 | KP1_1378 | -
MNXR60197_i: 2-oxo-4-hydroxy-4-carboxy-5-ureidoimidazoline decarboxylase | H(+) + 5-hydroxy-2-oxo-4-ureido-2,5-dihydro-1H-imidazole-5-carboxylate ⇌ CO(2) + Allantoin | intracellular | 4.1.1.-, 4.1.1.n1 | KP1_2711 | -
MNXR55024_i: Allantoin amidohydrolase | H2O + Allantoin ⇌ H(+) + allantoate | intracellular | 3.5.2.5 | KP1_1367 or KP1_2836 | -
MNXR55026_i: (S)(+)-Allantoin racemase | Allantoin ⇌ Allantoin | intracellular | 5.1.99.3 | KP1_2837 | -
MNXR466_i: Adenosine aminohydrolase | H(+) + H2O + adenosine ⇌ NH4(+) + inosine | intracellular | 3.5.4.4 | KP1_3027 | -
MNXR3111_i: ATP:inosine 5'-phosphotransferase | H(+) + IMP(2-) + ADP ⇌ ATP + inosine | intracellular | 2.7.1.73 | KP1_1336 | -
MNXR3873_i: Inosine 5'-monophosphate phosphohydrolase | inosine + phosphate ⇌ IMP(2-) + H2O | intracellular | 3.1.3.1, 3.1.3.31, 3.1.3.5 | KP1_0788 or KP1_1339 or KP1_3928 or KP1_4376 | -
MNXR3100_i: IMP:NAD+ oxidoreductase | H(+) + NADH(2-) + 5'-xanthylate(2-) ⇌ IMP(2-) + H2O + NAD(+) | intracellular | 1.1.1.205 | KP1_4087 | -
MNXR55640_i: IMP:diphosphate phospho-D-ribosyltransferase | hypoxanthine + 5-phosphoribosyl diphosphate ⇌ diphosphate(3-) + IMP(2-) | intracellular | 2.4.2.8 | KP1_0960 | -
MNXR3904_i: Inosine 5'-triphosphate pyrophosphohydrolase | H2O + ITP(3-) ⇌ H(+) + diphosphate(3-) + IMP(2-) | intracellular | 3.6.1.-, 3.6.1.19, 3.6.1.8 | KP1_4397 or KP1_4665 | -
MNXR3099_i: IMP 1,2-hydrolase (decyclizing) | IMP(2-) + H2O ⇌ 5-formamido-1-(5-phospho-D-ribosyl)imidazole-4-carboxamide(2-) | intracellular | 2.1.2.3, 3.5.4.10 | KP1_0248 | -
MNXR588_i: 10-Formyltetrahydrofolate:5'-phosphoribosyl-5-amino-4-imidazolecarboxamide formyltransferase | 10-formyltetrahydrofolate(2-) + 5-amino-1-(5-phospho-D-ribosyl)imidazole-4-carboxamide(2-) ⇌ 5-formamido-1-(5-phospho-D-ribosyl)imidazole-4-carboxamide(2-) + (6S)-5,6,7,8-tetrahydrofolate | intracellular | 2.1.2.3 | KP1_0248 or KP1_3491 or KP1_4077 | -
MNXR589_i: 5-formaminoimidazole-4-carboxamide-1-beta-D-ribofuranosyl 5'-monophosphate synthetase | ATP + 5-amino-1-(5-phospho-D-ribosyl)imidazole-4-carboxamide(2-) + formate ⇌ 5-formamido-1-(5-phospho-D-ribosyl)imidazole-4-carboxamide(2-) + ADP + phosphate | intracellular | 6.3.4.- | KP1_0248 | -
MNXR2551_i: 10-Formyltetrahydrofolate:5'-phosphoribosylglycinamide formyltransferase | H(+) + N(2)-formyl-N(1)-(5-phospho-D-ribosyl)glycinamide(2-) + (6S)-5,6,7,8-tetrahydrofolate ⇌ 10-formyltetrahydrofolate(2-) + N(1)-(5-phospho-D-ribosyl)glycinamide(1-) | intracellular | 2.1.2.2 | KP1_3491 or KP1_4077 or KP1_0248 | -
MNXR4421_i: 5-Phospho-D-ribosylamine:glycine ligase (ADP-forming) | H(+) + N(1)-(5-phospho-D-ribosyl)glycinamide(1-) + ADP + phosphate ⇌ glycine + ATP + 5-phosphonato-D-ribosylaminium(1-) | intracellular | 6.3.4.13 | KP1_0247 | -
MNXR56494_i: 5'-Inosinate phosphoribohydrolase | hypoxanthine + D-ribose 5-phosphate ⇌ IMP(2-) + H2O | intracellular | 3.2.2.12 | KP1_0960 | -
MNXR54984_i: AMP:diphosphate phospho-D-ribosyltransferase | adenine + 5-phosphoribosyl diphosphate ⇌ diphosphate(3-) + AMP | intracellular | 2.4.2.7, 2.4.2.8 | KP1_1327 | -
MNXR2788_i: Xanthosine-5'-phosphate:ammonia ligase (AMP-forming) | 2 H(+) + diphosphate(3-) + GMP(3-) + AMP ⇌ NH4(+) + 5'-xanthylate(2-) + ATP | intracellular | 6.3.4.1, 6.3.5.2 | KP1_2831 or KP1_2866 or KP1_4086 | -
MNXR473_i: Adenine aminohydrolase | H(+) + adenine + H2O ⇌ NH4(+) + hypoxanthine | intracellular | 3.5.4.2 | KP1_3777 | -
MNXR4526_i: inosine:phosphate alpha-D-ribosyltransferase | hypoxanthine + alpha-D-ribose 1-phosphate(2-) ⇌ inosine + phosphate | intracellular | 2.4.2.1, 2.4.2.15, 2.4.2.44 | KP1_0801 | -
MNXR2844_i: Guanine aminohydrolase | H(+) + H2O + guanine ⇌ NH4(+) + 9H-xanthine | intracellular | 3.5.4.3 | KP1_2840 | -
MNXR4528_i: Xanthosine:orthophosphate ribosyltransferase | 9H-xanthine + alpha-D-ribose 1-phosphate(2-) ⇌ xanthosine + phosphate | intracellular | 2.4.2.-, 2.4.2.1 | KP1_0801 | -
MNXR3872_i: Xanthosine 5'-phosphate phosphohydrolase | H2O + 5'-xanthylate(2-) ⇌ xanthosine + phosphate | intracellular | 3.1.3.5 | KP1_0788 or KP1_1339 or KP1_3928 or KP1_4376 | -
MNXR56050_i: XMP:pyrophosphate phosphoribosyltransferase | 9H-xanthine + 5-phosphoribosyl diphosphate ⇌ diphosphate(3-) + 5'-xanthylate(2-) | intracellular | 2.4.2.22, 2.4.2.8 | KP1_0960 or KP1_1096 | -
MNXR55611_i: GMP:diphosphate 5-phospho-alpha-D-ribosyltransferase | guanine + 5-phosphoribosyl diphosphate ⇌ diphosphate(3-) + GMP(3-) | intracellular | 2.4.2.22, 2.4.2.7, 2.4.2.8 | KP1_0960 or KP1_1096 or KP1_1327 | -
MNXR3882_i: Guanosine 5'-monophosphate phosphohydrolase | guanosine + phosphate ⇌ GMP(3-) + H2O | intracellular | 3.1.3.1, 3.1.3.2, 3.1.3.25, 3.1.3.31, 3.1.3.5, 3.1.3.6, 3.6.1.11 | KP1_0788 or KP1_1339 or KP1_3928 or KP1_4376 | -
MNXR2817_i: ATP:guanosine 5'-phosphotransferase | H(+) + GMP(3-) + ADP ⇌ ATP + guanosine | intracellular | 2.7.1.73 | KP1_1336 | -
MNXR4524_i: guanosine:phosphate alpha-D-ribosyltransferase | guanine + alpha-D-ribose 1-phosphate(2-) ⇌ guanosine + phosphate | intracellular | 2.4.2.1, 2.4.2.15 | KP1_0801 | -
MNXR3897_i: GTP diphosphohydrolase (diphosphate-forming) | H2O + GTP ⇌ H(+) + diphosphate(3-) + GMP(3-) | intracellular | 3.5.4.25, 3.6.1.19, 3.6.1.55, 3.6.1.8, 3.6.1.9 | KP1_4397 or KP1_4665 | -
MNXR14583_i: Deoxyguanosine 5'-triphosphate:DNA deoxynucleotidyltransferase (DNA-directed) | diphosphate(3-) + DNA ⇌ dGTP(3-) + DNA | intracellular | 2.7.7.7 | KP1_0024 or KP1_0545 or KP1_0786 or KP1_1041 or KP1_1074 or KP1_1328 or KP1_1627 or KP1_2088 or KP1_3487 or KP1_5482 | -
MNXR55762_i: ATP:dGDP phosphotransferase | H(+) + ATP + dGDP ⇌ dGTP(3-) + ADP | intracellular | 2.7.4.6 | KP1_4100 or KP1_3229 or KP1_3499 | -
MNXR4647_i: 2'-Deoxyguanosine 5'-triphosphate:oxydized-thioredoxin 2'-oxidoreductase | thioredoxin + GTP ⇌ thioredoxin disulfide + H2O + dGTP(3-) | intracellular | 1.17.4.2 | KP1_0525 | -
MNXR59293_i: dGTP:pyruvate 2-O-phosphotransferase | pyruvate + dGTP(3-) ⇌ H(+) + dGDP + phosphoenolpyruvate | intracellular | 2.7.1.40 | KP1_3229 or KP1_3499 or KP1_4100 | -
MNXR4764_i: ATP:sulfate adenylyltransferase | H(+) + ATP + sulfate ⇌ diphosphate(3-) + adenosine 5'-phosphosulfate | intracellular | 2.7.7.4 | KP1_4383 or KP1_4384 | -
MNXR513_i: ATP:adenylylsulfate 3'-phosphotransferase | H(+) + 3'-phosphoadenosine-5'-phosphosulfate + ADP ⇌ adenosine 5'-phosphosulfate + ATP | intracellular | 2.7.1.25 | KP1_4382 or KP1_0484 | -
MNXR3896_i: XTP pyrophosphohydrolase | H(+) + diphosphate(3-) + 5'-xanthylate(2-) ⇌ XTP(3-) + H2O | intracellular | 3.6.1.-, 3.6.1.19 | KP1_4665 | -
MNXR3901_i: ATP diphosphohydrolase (diphosphate-forming) | H2O + ATP ⇌ H(+) + diphosphate(3-) + AMP | intracellular | 3.6.1.8, 6.5.1.1, 6.5.1.3 | KP1_4397 | -
MNXR55792_i: 2'-Deoxyinosine-5'-triphosphate pyrophosphohydrolase | dITP + H2O ⇌ H(+) + diphosphate(3-) + dIMP | intracellular | 3.6.1.-, 3.6.1.19 | KP1_4665 | -
MNXR2843_i: GTP diphosphate-lyase (cyclizing; 3',5'-cyclic-GMP-forming) | diphosphate(3-) + 3',5'-cyclic GMP(1-) ⇌ GTP | intracellular | 4.6.1.1, 4.6.1.2 | KP1_0164 | -
MNXR54985_i: 1-(5'-Phosphoribosyl)-5-amino-4-imidazolecarboxamide:pyrophosphate phosphoribosyltransferase | 5-phosphoribosyl diphosphate + 5-amino-4-imidazolecarboxyamide ⇌ diphosphate(3-) + 5-amino-1-(5-phospho-D-ribosyl)imidazole-4-carboxamide(2-) | intracellular | 2.4.2.7 | KP1_1327 | -
MNXR515_i: 1-(5'-Phosphoribosyl)-5-amino-4-(N-succinocarboxamide)-imidazole AMP-lyase | (2S)-2-[5-amino-1-(5-O-phosphonato-beta-D-ribosyl)imidazole-4-carboxamido]succinate ⇌ 5-amino-1-(5-phospho-D-ribosyl)imidazole-4-carboxamide(2-) + fumarate(2-) | intracellular | 4.3.2.2 | KP1_2140 | -
MNXR5296_i: (S)-Ureidoglycolate:NAD+ oxidoreductase | H(+) + NADH(2-) + oxalurate ⇌ (-)-ureidoglycolate + NAD(+) | intracellular | 1.1.1.154 | KP1_1373 | -
MNXR8992_i: urate,NADH:oxygen oxidoreductase (5-hydroxyisourate forming) | H(+) + NADH(2-) + dioxygen + 7,9-dihydro-1H-purine-2,6,8(3H)-trione ⇌ 5-hydroxyisouric acid + H2O + NAD(+) | intracellular | 1.14.13.113 | KP1_2709 | -
MNXR8375_i: 5-hydroxyisourate amidohydrolase | H(+) + 5-hydroxy-2-oxo-4-ureido-2,5-dihydro-1H-imidazole-5-carboxylate ⇌ 5-hydroxyisouric acid + H2O | intracellular | 3.5.2.17 | KP1_1395 or KP1_2712 | -
MNXR7357_i: Urate:oxygen oxidoreductase | H2O + dioxygen + 7,9-dihydro-1H-purine-2,6,8(3H)-trione ⇌ 5-hydroxyisouric acid + hydrogen peroxide | intracellular | 1.7.3.3 | KP1_2709 | -
MNXR6856_i: (S)-Ureidoglycolate:NADP+ oxidoreductase | H(+) + oxalurate + NADPH ⇌ (-)-ureidoglycolate + NADP(+) | intracellular | 1.1.1.154 | KP1_1373 | -
MNXR4523_i: Deoxyadenosine:orthophosphate ribosyltransferase | adenine + 2-deoxy-alpha-D-ribose 1-phosphate(2-) ⇌ 2'-deoxyadenosine + phosphate | intracellular | 2.4.2.1, 2.4.2.4 | KP1_0801 | -
MNXR1405_i: ATP:deoxyadenosine 5'-phosphotransferase | H(+) + dAMP + ADP ⇌ ATP + 2'-deoxyadenosine | intracellular | 2.7.1.74, 2.7.1.76 | KP1_0788 or KP1_1339 or KP1_3928 or KP1_4376 | -
MNXR55757_i: ATP:GDP phosphotransferase | H(+) + GTP + ADP ⇌ ATP + GDP(2-) | intracellular | 2.7.4.6, 2.7.4.8 | KP1_4100 or KP1_3229 or KP1_3499 | -
MNXR55861_i: ATP:D-ribose-5-phosphate diphosphotransferase | H(+) + AMP + 5-phosphoribosyl diphosphate ⇌ ATP + D-ribose 5-phosphate | intracellular | 2.7.6.1 | KP1_3354 | -
MNXR55844_i: D-Ribose 1,5-phosphomutase | alpha-D-ribose 1-phosphate(2-) ⇌ D-ribose 5-phosphate | intracellular | 5.4.2.2, 5.4.2.7 | KP1_0799 or KP1_1664 | -
MNXR55044_i: AMP phosphoribohydrolase | adenine + D-ribose 5-phosphate ⇌ AMP + H2O | intracellular | 3.2.2.4 | KP1_3572 | -
MNXR54983_i: ADP-ribose ribophosphohydrolase | H2O + ADP-D-ribose ⇌ 2 H(+) + AMP + D-ribose 5-phosphate | intracellular | 3.6.1.-, 3.6.1.13, 3.6.1.21, 3.6.1.53 | KP1_4729 or KP1_5098 | -
MNXR4425_i: 1-(5-Phosphoribosyl)-5-amino-4-carboxyimidazole:L-aspartate ligase (ADP-forming) | H(+) + (2S)-2-[5-amino-1-(5-O-phosphonato-beta-D-ribosyl)imidazole-4-carboxamido]succinate + ADP + phosphate ⇌ ATP + L-aspartate(1-) + 5-amino-1-(5-phosphonato-D-ribosyl)imidazole-4-carboxylate | intracellular | 6.3.2.6 | KP1_4061 | -
MNXR591_i: 5-carboxyamino-1-(5-phospho-D-ribosyl)imidazole carboxymutase | 5-amino-1-(5-phosphonato-D-ribosyl)imidazole-4-carboxylate ⇌ 5-carboxylatoamino-1-(5-O-phosphonato-D-ribosyl)imidazole(3-) | intracellular | 5.4.99.18 | KP1_1380 | -
MNXR883_i: ATP:ADP phosphatransferase | ATP + ADP ⇌ ATP + ADP | intracellular | 2.4.2.12, 2.7.4.6, 3.6.4.10 | KP1_4100 or KP1_3229 or KP1_3499 | -
MNXR479_i: ATP:AMP phosphotransferase | AMP + ATP ⇌ 2 ADP | intracellular | 2.7.4.3 | KP1_1334 | -
MNXR55766_i: ATP:IDP phosphotransferase | H(+) + ATP + IDP ⇌ ITP(3-) + ADP | intracellular | 2.7.4.6 | KP1_4100 | -
MNXR55609_i: guanosine 3'-diphosphate 5'-triphosphate 5'-phosphohydrolase | 2 H(+) + guanosine 3',5'-bis(diphosphate) + phosphate ⇌ H(+) + guanosine 3'-diphosphate 5'-triphosphate + H2O | intracellular | 3.6.1.11, 3.6.1.40 | KP1_0142 or KP1_4079 | -
MNXR55610_i: ATP:GTP 3'-diphosphotransferase | H(+) + AMP + guanosine 3'-diphosphate 5'-triphosphate ⇌ ATP + GTP | intracellular | 2.7.6.5 | KP1_4398 | -
MNXR734_i: P1,P4-bis(5'-adenosyl)-tetraphosphate nucleotidebisphosphohydrolase | 2 H(+) + 2 ADP ⇌ P(1),P(4)-bis(5'-adenosyl) tetraphosphate(4-) + H2O | intracellular | 3.6.1.41 | KP1_0859 | -
MNXR37_i: 2',3'-Cyclic GMP 3'-nucleotidohydrolase | H2O + 2',3'-cyclic GMP ⇌ H(+) + 3'-GMP | intracellular | 3.1.4.16 | KP1_0483 | -
MNXR36_i: 2',3'-Cyclic AMP 3'-nucleotidohydrolase | H2O + 2',3'-cyclic AMP ⇌ H(+) + 3'-AMP | intracellular | 3.1.4.16 | KP1_0483 | -
MNXR892_i: ATP phosphohydrolase | H2O + ATP ⇌ H(+) + ADP + phosphate | intracellular | 3.6.3.6 | KP1_4397 | -
MNXR55758_i: ATP:dIDP phosphotransferase | dIDP + ATP ⇌ dITP + ADP | intracellular | 2.7.4.6 | KP1_4100 | -
MNXR486_i: ATP:adenosine 5'-phosphotransferase | H(+) + AMP + ADP ⇌ adenosine + ATP | intracellular | 2.7.1.20, 2.7.1.74 | KP1_0788 or KP1_1339 or KP1_3928 or KP1_4376 | -
MNXR3880_i: Adenosine 5'-monophosphate phosphohydrolase | adenosine + phosphate ⇌ AMP + H2O | intracellular | 3.1.3.1, 3.1.3.2, 3.1.3.31, 3.1.3.5, 3.1.3.6, 3.6.1.11, 3.6.1.5, 3.6.1.9 | KP1_0788 or KP1_1339 or KP1_3928 or KP1_4376 | -
MNXR4522_i: Adenosine:phosphate alpha-D-ribosyltransferase | adenosine + phosphate ⇌ adenine + alpha-D-ribose 1-phosphate(2-) | intracellular | 2.4.2.1, 2.4.2.28 | KP1_0801 | -
MNXR56080_i: Adenosine ribohydrolase | H2O + adenosine ⇌ adenine + beta-D-ribose | intracellular | 3.2.2.1, 3.2.2.7, 3.2.2.8 | KP1_0801 | -

Genes: KP1_3229, KP1_3499, KP1_4100, KP1_3261, KP1_3354, KP1_0799, KP1_1664, KP1_3876, KP1_3878, KP1_4269, KP1_4270, KP1_1371, KP1_1372, KP1_2808, KP1_1373, KP1_3950, KP1_0247, KP1_3491, KP1_4077, KP1_0248, KP1_4076, KP1_2140, KP1_4061, KP1_4882, KP1_0164, KP1_0222, KP1_0223, KP1_5015, KP1_5352, KP1_0525, KP1_0024, KP1_0545, KP1_0786, KP1_1041, KP1_1074, KP1_1328, KP1_1627, KP1_2088, KP1_3487, KP1_5482, KP1_1334, KP1_0448, KP1_0788, KP1_1339, KP1_3928, KP1_4376, KP1_1327, KP1_3027, KP1_0801, KP1_3572, KP1_1336, KP1_3777, KP1_0928, KP1_4087, KP1_2831, KP1_2866, KP1_4086, KP1_0960, KP1_1096, KP1_5351, KP1_2840, KP1_1367, KP1_2836, KP1_4755, KP1_4756, KP1_4757, KP1_2837, KP1_1359, KP1_1395, KP1_2712, KP1_5353, KP1_0142, KP1_4079, KP1_4398, KP1_0859, KP1_4383, KP1_4384, KP1_4382, KP1_0484, KP1_4136, KP1_4397, KP1_4665, KP1_0483, KP1_1013, KP1_4729, KP1_5098, KP1_1378, KP1_1379, KP1_1380, KP1_2711, KP1_2709